Biosynthesis of type II polyketide products in Methanosarcina mazei (strain ATCC BAA-159 / DSM 3647 / Goe1 / Go1 / JCM 11833 / OCM 88)
Subsystem of Path2Models BMID000000140453, a genome-scale metabolic model of Methanosarcina mazei (strain ATCC BAA-159 / DSM 3647 / Goe1 / Go1 / JCM 11833 / OCM 88). It holds 1 reaction and 1 gene.
The model assigns no subsystems; reactions are grouped by the KEGG pathway of their KEGG reaction, so a group may be only a fragment of its pathway. Arrows are two-way because the pipeline did not curate directions.

1. FMNH2:NAD+ oxidoreductase (MNXR55427_i), EC 1.5.1.-, 1.5.1.29, 1.5.1.39, 1.5.1.41, 1.5.1.42
   2 H(+) + NADH(2-) + flavin mononucleotide <=> FMNH2 + NAD(+)  (intracellular)
   Genes: MetaCyc_GCK2_2453_MONOMER